One subsystem of Novosphingobium aricivorans DSM 12444 (complicatedZ/CGP), a genome-scale metabolic model of Novosphingobium aromaticivorans DSM 12444: 12 reactions and 29 genes.

reaction | equation | compartment | EC | gene rule | PMID
aldehyde dehydrogenase (aminoacetaldehyde, nad[c]) | Aminoacetaldehyde + H2O + NAD+ <=> Glycine + 2 H+ + NADH | cytosol | 1.2.1.3 | SARO_RS14210 or SARO_RS17185 or SARO_RS05980 or SARO_RS14550 or SARO_RS12605 or SARO_RS17045 or SARO_RS13105 or SARO_RS19370 or SARO_RS13905 or SARO_RS14895 | -
Acetyl-CoA:carbon-dioxide ligase (ADP-forming) | Acetyl-CoA + Carboxybiotin-carboxyl-carrier protein => Holocarboxylase (biotin covalent bound to Lys residue of apoC) + Malonyl-CoA | cytosol | 6.4.1.2 | SARO_RS09530 and SARO_RS06505 | -
2-Oxogluterate synthase | CO2 + NADH + Succinyl-CoA => 2-Oxoglutarate + CoA + NAD+ | cytosol | 1.2.4.2, 1.8.1.4, 2.3.1.61 | SARO_RS05885 or SARO_RS05875 or SARO_RS05880 | -
alcohol dehydrogenase (glycerol) | D-Glyceraldehyde + H+ + NADH <=> Glycerol + NAD+ | cytosol | 1.1.1.1 | SARO_RS14180 or SARO_RS04970 or SARO_RS09335 or SARO_RS18190 or SARO_RS07175 | -
Lactaldehyde Dehydrogenase | H2O + (S)-lactaldehyde + NAD+ => 2 H+ + L-lactate + NADH | cytosol | 1.2.1.22 | (SARO_RS08630 and SARO_RS08630) or SARO_RS05510 | -
L-Lactate dehydrogenase, irreversible | 2 Ferricytochrome c + L-lactate => 2 Ferrocytochrome C + 2 H+ + Pyruvate | cytosol | - | SARO_RS05235 or SARO_RS03865 | -
L-Lactate dehydrogenase (ubiquinone) | L-lactate + Ubiquinone-8 => Pyruvate + Ubiquinol-8 | cytosol | 1.1.2.3 | SARO_RS03865 or SARO_RS05235 | -
L-Lactate dehydrogenase (menaquinone) | L-lactate + Menaquinone 8 => Menaquinol 8 + Pyruvate | cytosol | 1.1.2.3 | SARO_RS03865 or SARO_RS05235 | -
Malic Enzyme (NADP) | L-malate + NADP+ => CO2 + NADPH + Pyruvate | cytosol | 1.1.1.40 | SARO_RS16710 | -
phosphoenolpyruvate carboxylase, reversible | H+ + Oxaloacetate + phosphate <=> CO2 + H2O + Phosphoenolpyruvate | cytosol | 4.1.1.31 | SARO_RS12940 | -
Hydroxyacylglutathione Hydrolase | H2O + (R)-S-lactoylglutathionate(1-) => Reduced glutathione + H+ + D-lactate | cytosol | 3.1.2.6 | SARO_RS06610 | -
Lactoylglutathione Lyase | Reduced glutathione + methylglyoxal => (R)-S-lactoylglutathionate(1-) | cytosol | 4.4.1.5 | SARO_RS02200 or SARO_RS15415 | -

Genes: SARO_RS14210, SARO_RS17185, SARO_RS05980, SARO_RS14550, SARO_RS12605, SARO_RS17045, SARO_RS13105, SARO_RS19370, SARO_RS13905, SARO_RS14895, SARO_RS09530, SARO_RS06505, SARO_RS05885, SARO_RS05875, SARO_RS05880, SARO_RS14180, SARO_RS04970, SARO_RS09335, SARO_RS18190, SARO_RS07175, SARO_RS06610, SARO_RS08630, SARO_RS05510, SARO_RS02200, SARO_RS15415, SARO_RS05235, SARO_RS03865, SARO_RS16710, SARO_RS12940

Subsystem: Pyruvate metabolism